Arginine and proline metabolism in Escherichia coli EC1845
Subsystem of AGORA2 Escherichia coli EC1845, a genome-scale metabolic model of Escherichia coli EC1845, version 2.01. It holds 45 reactions and 73 genes.

- 1-Pyrroline-4-hydroxy-2-carboxylate + H2O + H+ <=> 2,5-Dioxopentanoate + Ammonium in the cytosol. 1-Pyrroline-4-hydroxy-2-carboxylate aminohydrolase (decyclizing) (EC 3.5.4.22), encoded by ECEC1845_RS22845.
- 5-Deoxyadenosine + H2O => 5-deoxyribose + Adenine in the cytosol. 5-deoxyadenosine nuclosidase, no gene assigned.
- trans-Aconitate + S-Adenosyl-L-methionine => E-3-carboxy-2-pentenedioate 6-methyl ester + S-Adenosyl-L-homocysteine in the cytosol. Trans-aconitate methyltransferase (EC 2.1.1.144), encoded by ECEC1845_RS15910 or WP_001286577.1.
- S-Adenosyl-L-methionine + [Myeline basic protein] L-arginine <=> S-Adenosyl-L-homocysteine + H+ + [Myeline basic protein] N(omega)-methyl-L-arginine in the cytosol. S-Adenosyl-L-methionine:[myelin-basic-protein]-arginine N-omega methyltransferase, encoded by WP_000096047.1.
- N(2)-acetyl-L-ornithine + 2-Oxoglutarate <=> 2-acetamido-5-oxopentanoate + L-glutamate in the cytosol. acetylornithine transaminase (EC 2.6.1.11), encoded by 1005540.3.4696_7.peg.
- ATP + L-glutamate => ADP + L-Glutamate 5-phosphate in the cytosol. glutamate 5-kinase (EC 2.7.2.11), encoded by 1005540.3.245.peg.
- L-Glutamate 5-phosphate + H+ + NADPH <=> L-Glutamate 5-semialdehyde + NADP+ + phosphate in the cytosol. Glutamate-5-semialdehyde dehydrogenase, reversible (EC 1.2.1.41), encoded by ECEC1845_RS23695.
- N(2)-acetyl-L-ornithine + L-glutamate <=> N-acetyl-L-glutamate(2-) + Ornithine in the cytosol. ornithine transacetylase (EC 2.3.1.35), encoded by 1005540.3.4695.peg.
- N-acetyl-L-glutamate(2-) + ATP => N-acetyl-L-gamma-glutamyl phosphate(3-) + ADP in the cytosol. acetylglutamate kinase (EC 2.7.2.8), encoded by (WP_001295507.1 or ECEC1845_RS02655) or (ECEC1845_RS02655 or WP_001295507.1).
- 4-Aminobutanoate + L-arginine <=> 4-Guanidinobutanoate + Ornithine in the cytosol. L-Arginine:glycine amidinotransferase, encoded by ECEC1845_RS20715 or ECEC1845_RS10050 or ECEC1845_RS00490 or ECEC1845_RS02715.
- 4-Guanidinobutanoate + H2O <=> 4-Aminobutanoate + Urea in the cytosol. 4-Guanidinobutanoate amidinohydrolase, encoded by WP_001301830.1 or ECEC1845_RS23210.
- H2O + 2 H+ + Urea => CO2 + 2 Ammonium in the cytosol. urease (EC 3.5.1.5), encoded by (ECEC1845_RS19155 and ECEC1845_RS19160 and ECEC1845_RS0125730) or (ECEC1845_RS19165 and (ECEC1845_RS19150 or WP_000966485.1) and (ECEC1845_RS19140 or WP_001021389.1) and (WP_001142971.1 or ECEC1845_RS19145)).
- S-Adenosyl-L-methionine + H+ => S-Adenosylmethioninamine + CO2 in the cytosol. Adenosylmethionine Decarboxylase (EC 4.1.1.50), encoded by ECEC1845_RS24430.
- Allophanate + H2O + 3 H+ => 2 CO2 + 2 Ammonium in the cytosol. allophanate hydrolase (EC 3.5.1.54), encoded by ECEC1845_RS21540 and ECEC1845_RS21535.
- 4-Guanidinobutanamide + H2O => 4-Guanidinobutanoate + Ammonium in the cytosol. amidase (EC 3.5.1.4), encoded by ECEC1845_RS23810.
- H2O + 2-Phenylacetamide => Ammonium + phenylacetate in the cytosol. amidase (EC 3.5.1.4), encoded by ECEC1845_RS23810.
- Acetamide + H2O => Acetate + Ammonium in the cytosol. amidase (EC 3.5.1.4), encoded by ECEC1845_RS23810.
- Acrylamide + H2O => acrylate + Ammonium in the cytosol. amidase (EC 3.5.1.4), encoded by ECEC1845_RS23810.
- L-arginine + H+ => agmatinium(2+) + CO2 in the cytosol. arginine decarboxylase (EC 4.1.1.19), encoded by ECEC1845_RS01800 or ECEC1845_RS07795 or (WP_000978640.1 or WP_001295380.1).
- agmatinium(2+) + H2O => Putrescine + Urea in the cytosol. agmatinase (EC 3.5.3.11), encoded by WP_000105566.1 or ECEC1845_RS07805.
- Putrescine + Spermidine <=> trimethylenediaminium + Homospermidine in the cytosol. Spermidine:putrescine 4-aminobutyltransferase, encoded by ECEC1845_RS02755 or WP_001301705.1.
- 2 Putrescine <=> Homospermidine + Ammonium in the cytosol. Putrescine:putrescine 4-aminobutyltransferase (ammonia-forming), encoded by ECEC1845_RS02755 or WP_001301705.1.
- 2-Oxoglutarate + Putrescine => 4-Aminobutanal + L-glutamate in the cytosol. Putrescine Transaminase (EC 2.6.1.29), encoded by ECEC1845_RS07170 or WP_001303670.1.
- L-arginine <=> D-arginine in the cytosol. Arginine racemase, encoded by ECEC1845_RS10865 or ECEC1845_RS03225.
- L-arginine + Succinyl-CoA => CoA + H+ + N2-Succinyl-L-arginine in the cytosol. Arginine succinyltransferase (EC 2.3.1.109), encoded by WP_000989419.1 or ECEC1845_RS14540.
- 2 H2O + 2 H+ + N2-Succinyl-L-arginine => CO2 + 2 Ammonium + N2-Succinyl-L-ornithine in the cytosol. Succinylarginine dihydrolase (EC 2.6.1.69), encoded by ECEC1845_RS14550 or WP_000995025.1.
- 2-Oxoglutarate + N2-Succinyl-L-ornithine => L-glutamate + N2-Succinyl-L-glutamate 5-semialdehyde in the cytosol. Succinylornithine transaminase (EC 2.6.1.81), encoded by ECEC1845_RS14535.
- H2O + NAD+ + N2-Succinyl-L-glutamate 5-semialdehyde => 2 H+ + NADH + N2-Succinyl-L-glutamate in the cytosol. Succinylglutamic semialdehyde dehydrogenase (EC 1.2.1.71), encoded by ECEC1845_RS14545.
- H2O + N2-Succinyl-L-glutamate => L-glutamate + Succinate in the cytosol. Succinylglutamate desuccinylase (EC 3.5.1.96), encoded by (ECEC1845_RS14555 or WP_000368529.1) or (WP_000368529.1 or ECEC1845_RS14555).
- ATP + CO2 + Ammonium => ADP + Carbamoyl phosphate + 2 H+ in the cytosol. Carbamate kinase, encoded by WP_000038002.1 or WP_000855395.1 or ECEC1845_RS22300 or WP_000661633.1 or ECEC1845_RS23295.
- N(2)-acetyl-L-ornithine + Carbamoyl phosphate => N-Acetyl-L-citrulline + phosphate in the cytosol. N-acetylornithine carbamoyltransferase (EC 2.1.3.9), encoded by ECEC1845_RS10045 or WP_000098609.1 or WP_000087304.1 or ECEC1845_RS07815.
- creatinine + H2O + H+ <=> N-Methylhydantoin + Ammonium in the cytosol. Creatinine iminohydrolase, encoded by WP_001176295.1 or ECEC1845_RS16845.
- 2-Oxoglutarate + erythro-4-hydroxy-L-glutamate(1-) => 4-hydroxy-2-oxoglutarate(2-) + L-glutamate in the cytosol. L-Erythro-4-Hydroxyglutamate:2-Oxoglutarate Aminotransferase (EC 2.6.1.1), encoded by ECEC1845_RS20190.
- 4-hydroxy-2-oxoglutarate(2-) <=> glyoxylate + Pyruvate in the cytosol. 2-dehydro-3-deoxy-phosphogluconate aldolase (EC 4.1.2.14), encoded by (ECEC1845_RS14020 and ECEC1845_RS14020) or ECEC1845_RS14020.
- gamma-glutamyl-gamma-butyraldehyde + H2O + NADP+ <=> gamma-glutamyl-gamma aminobutyric acid + 2 H+ + NADPH in the cytosol. gamma-glutamyl-gamma aminobutyric acid dehydrogenase (EC 1.2.1.-), encoded by ECEC1845_RS16710 or (ECEC1845_RS05570 or WP_000799956.1).
- gamma-glutamyl-gamma-butyraldehyde + H2O + NAD+ <=> gamma-glutamyl-gamma aminobutyric acid + 2 H+ + NADH in the cytosol. Gamma-glutamyl-gamma aminobutyric acid dehydrogenase, NAD (EC 1.2.1.-), encoded by ECEC1845_RS16710 or (WP_000799956.1 or ECEC1845_RS05570).
- 5-Methylthioadenosine + H2O => 5-Methylthio-D-ribose + Adenine in the cytosol. methylthioadenosine nucleosidase (EC 3.2.2.16), encoded by ECEC1845_RS24245 and ECEC1845_RS24245.
- NADP+ + L-proline <=> 1-Pyrroline-5-carboxylate + 2 H+ + NADPH in the cytosol. L-ProlineNADP+ 5-oxidoreductase (EC 1.5.1.2), encoded by ECEC1845_RS22985 or WP_001301911.1.
- NAD+ + L-proline => 1-Pyrroline-5-carboxylate + 2 H+ + NADH in the cytosol. L-ProlineNAD+ 5-Oxidoreductase (EC 1.5.1.2, 1.5.99.8), encoded by WP_001301911.1 or ECEC1845_RS22985.
- FAD + L-proline => 1-Pyrroline-5-carboxylate + FADH2 + H+ in the cytosol. Proline Dehydrogenase (EC 1.5.-.-, 1.5.99.8), encoded by ECEC1845_RS19415.
- trans-4-hydroxy-L-proline + FAD <=> L-1-Pyrroline-3-hydroxy-5-carboxylate + FADH2 + H+ in the cytosol. Proline dehydrogenase (trans-4-Hydroxy-L-proline) (EC 1.5.99.8), encoded by ECEC1845_RS19415.
- Glutathionylspermidine + H2O => Reduced glutathione + Spermidine in the cytosol. Glutathionylspermidine amidase (EC 3.5.1.78), encoded by ECEC1845_RS07555.
- ATP + Reduced glutathione + Spermidine => ADP + Glutathionylspermidine + H+ + phosphate in the cytosol. Glutathionylspermidine synthetase (EC 6.3.1.8), encoded by ECEC1845_RS07555.
- Acetyl-CoA + Spermidine => N(1)-acetylspermidinium(2+) + CoA + H+ in the cytosol. Spermidine acetyltransferase (EC 2.3.1.57), encoded by ECEC1845_RS15335 or WP_001138581.1.
- Acetyl-CoA + Spermidine => CoA + H+ + N(8)-acetylspermidinium(2+) in the cytosol. Spermidine acetyltransferase (N8) (EC 2.3.1.57, 2.6.1.29), encoded by ECEC1845_RS15335 or WP_001138581.1.